Porphyrin and chlorophyll metabolism in Desulfohalobium retbaense DSM 5692
Subsystem of KBase model GCF_000024325.1, a genome-scale metabolic model of Desulfohalobium retbaense DSM 5692. It holds 19 reactions and 8 genes.
The model file names no subsystems; reactions are grouped by the subsystem or pathway that their identifiers have in BiGG, VMH, KEGG or MetaCyc, so a group may be only a fragment of its pathway.

1. 5-aminolevulinate hydro-lyase (adding 5-aminolevulinate and cyclizing; porphobilinogen-forming), EC 4.2.1.24
   2 5-Aminolevulinate => 2 H2O + H+ + Porphobilinogen  (cytosol)
   Genes: DRET_RS09760

2. porphobilinogen:(4-[2-carboxyethyl]-3-[carboxymethyl]pyrrol-2-yl)methyltransferase (hydrolysing), EC 2.5.1.61, 4.3.1.8
   H2O + 4 Porphobilinogen => 4 NH3 + Hydroxymethylbilane  (cytosol)
   Genes: DRET_RS03440

3. Hydroxymethylbilane hydro-lyase(cyclizing), EC 4.2.1.75
   Hydroxymethylbilane <=> H2O + UroporphyrinogenIII  (cytosol)
   Genes: DRET_RS01255

4. Uroporphyrinogen-III carboxy-lyase, EC 4.1.1.37
   4 H+ + UroporphyrinogenIII => 4 CO2 + CoproporphyrinogenIII  (cytosol)

5. Coproporphyrinogen:oxygen oxidoreductase(decarboxylating), EC 1.3.3.3
   O2 + 2 H+ + CoproporphyrinogenIII => 2 H2O + 2 CO2 + ProtoporphyrinogenIX  (cytosol)

6. Protoporphyrinogen-IX:oxygen oxidoreductase, EC 1.3.3.4
   3 O2 + 2 ProtoporphyrinogenIX => 6 H2O + 2 Protoporphyrin  (cytosol)

7. protoheme ferro-lyase (protoporphyrin-forming), EC 4.99.1.1
   Protoporphyrin + Fe2+ => Heme + 2 H+  (cytosol)

8. (S)-4-Amino-5-oxopentanoate 4,5-aminomutase, EC 5.4.3.8
   5-Aminolevulinate <=> L-Glutamate1-semialdehyde  (cytosol)
   Genes: DRET_RS12115

9. L-glutamate-semialdehyde: NADP+ oxidoreductase(L-glutamyl-tRNA(Glu)-forming), EC 1.2.1.70
   NADPH + H+ + L-Glutamyl-tRNA-Glu <=> NADP + L-Glutamate1-semialdehyde + tRNA-Glu  (cytosol)
   Genes: DRET_RS07325

10. L-Glutamate:tRNA(Glu) ligase (AMP-forming), EC 6.1.1.17, 6.1.1.24
   ATP + L-Glutamate + tRNA-Glu => PPi + AMP + H+ + L-Glutamyl-tRNA-Glu  (cytosol)
   Genes: DRET_RS07040

11. S-Adenosyl-L-methionine:uroporphyrin-III C-methyltransferase, EC 4.99.1.4
   2 H+ + Siroheme <=> Sirohydrochlorin + Fe2+  (cytosol)
   Genes: DRET_RS00800

12. sirohydrochlorin cobalt-lyase, EC 4.99.1.3
   Co2+ + Sirohydrochlorin <=> 2 H+ + Cobalt-precorrin 2  (cytosol)
   Genes: DRET_RS00800

13. Nicotinate-nucleotide:dimethylbenzimidazole phospho-D-ribosyltransferase, EC 2.4.2.21
   Nicotinate ribonucleotide + Dimethylbenzimidazole => H+ + Niacin + alpha-Ribazole 5'-phosphate  (cytosol)

14. alpha-ribazole 5-phosphate phosphatase, EC 3.1.3.73
   H2O + alpha-Ribazole 5'-phosphate => Phosphate + alpha-Ribazole  (cytosol)
   Genes: DRET_RS09095

15. Adenosylcobalamin 5'-phosphate synthase, EC 2.7.8.26
   alpha-Ribazole + Adenosylcobinamide-GDP => H+ + GMP + Calomide  (cytosol)

16. ATP:cobinamide Cobeta-adenosyltransferase, EC 2.5.1.17
   ATP + H+ + Cobinamide => Triphosphate + Adenosyl cobinamide  (cytosol)

17. rxn04413, EC 2.7.1.156
   GTP + Adenosyl cobinamide => GDP + H+ + Adenosyl cobinamide phosphate  (cytosol)

18. Adenosyl cobinamide phosphate guanyltransferase, EC 2.7.7.62
   GTP + Adenosyl cobinamide phosphate => PPi + H+ + Adenosylcobinamide-GDP  (cytosol)

19. S-Adenosyl-L-methionine:uroporphyrin-III C-methyltransferase, EC 1.3.1.76
   NAD + Precorrin 2 => NADH + 2 H+ + Sirohydrochlorin  (cytosol)

Genes: DRET_RS03440, DRET_RS01255, DRET_RS07040, DRET_RS09760, DRET_RS12115, DRET_RS00800, DRET_RS09095, DRET_RS07325